Methylibium_0 (cgj-tang/MAMBO_MCMC_run): Valine, leucine and isoleucine biosynthesis
Organism: an organism or community that the file does not name
9 reactions and 6 genes.
The model file names no subsystems; reactions are grouped by the subsystem or pathway that their identifiers have in BiGG, VMH, KEGG or MetaCyc, so a group may be only a fragment of its pathway.

- H2O + Acetyl-CoA + 3-Methyl-2-oxobutanoate -> CoA + H+ + 2-Isopropylmalate in the cytosol_0. 3-Carboxy-3-hydroxy-4-methylpentanoate 3-methyl-2-oxobutanoate-lyase (EC 2.3.3.13, 4.1.3.12), encoded by kb|g.1421.peg.1204.
- 2-Isopropylmalate <-> H2O + 2-Isopropylmaleate in the cytosol_0. 2-Isopropylmalate hydro-lyase (EC 4.2.1.33), encoded by (kb|g.1421.peg.1003) or (kb|g.1421.peg.1079).
- 3-Isopropylmalate <-> H2O + 2-Isopropylmaleate in the cytosol_0. 3-Isopropylmalate hydro-lyase (EC 4.2.1.33), encoded by (kb|g.1421.peg.1079) and (kb|g.1421.peg.1003).
- 2,3-Dihydroxy-3-methylvalerate -> H2O + 3MOP in the cytosol_0. 2 3 Dihydroxy 3 methylpentanoate hydro lyase (EC 4.2.1.9), encoded by kb|g.1421.peg.2228.
- NAD + 3-Isopropylmalate <-> NADH + H+ + 2-isopropyl-3-oxosuccinate in the cytosol_0. 3-Isopropylmalate:NAD+ oxidoreductase (EC 1.1.1.85), encoded by kb|g.1421.peg.1123.
- H+ + 2-isopropyl-3-oxosuccinate -> CO2 + 4MOP in the cytosol_0. 2-Oxo-4-methyl-3-carboxypentanoate decarboxylation, encoded by unknown gene.
- NADP + 2,3-Dihydroxy-3-methylvalerate <-> NADPH + H+ + (R)-3-Hydroxy-3-methyl-2-oxopentanoate in the cytosol_0. 2 3 Dihydroxy 3 methylpentanoate NADP oxidoreductase (EC 1.1.1.86), encoded by kb|g.1421.peg.1999.
- 2-Aceto-2-hydroxybutanoate <-> (R)-3-Hydroxy-3-methyl-2-oxopentanoate in the cytosol_0. (S)-2-Aceto-2-hydroxybutanoate:NADP+ oxidoreductase (isomerizing) (EC 1.1.1.86, 5.4.99.3), encoded by kb|g.1421.peg.1999.
- NADP + 2,3-Dihydroxy-isovalerate <-> NADPH + H+ + 2-Oxo-3-hydroxyisovalerate in the cytosol_0. 2 3 Dihydroxy 3 methylbutanoate NADP oxidoreductase (EC 1.1.1.86), encoded by kb|g.1421.peg.1999.

Genes: kb|g.1421.peg.1204, kb|g.1421.peg.2228, kb|g.1421.peg.1123, kb|g.1421.peg.1999, kb|g.1421.peg.1003, kb|g.1421.peg.1079